Metabolic pathways - Antarctobacter heliothermus (part 4 of 9)
KEGG pathway aht01100
Organism: Antarctobacter heliothermus (Prokaryotes > Bacteria > Alphaproteobacteria > Antarctobacter)
Genes are placed on KEGG's reference pathway by orthology. The organism may not use every step.

[beta-Oxidation (module M00087, partly present)]
(28) Acetoacetyl-CoA <=> Acetyl-CoA. Reaction R00238 (phbA, bktB, ANTHELSMS3_01788, ANTHELSMS3_02043, ANTHELSMS3_02640, ANTHELSMS3_02690), as in step 1 of module M00373.

[3-Hydroxypropionate bi-cycle (module M00376, partly present)]
(1) Acetyl-CoA <=> Malonyl-CoA. Reaction R00742 (accC, accA, accD, accB), as in step 1 of module M00082.
(2) Malonyl-CoA <=> 3-Oxopropanoate. Reaction R00740. No gene is listed for this step.
(3) 3-Oxopropanoate <=> 3-Hydroxypropanoate. 3-Hydroxypropanoate + NADP+ <=> 3-Oxopropanoate + NADPH + H+ (R09289, EC 1.1.1.-). Catalysed by 3-hydroxypropanoate dehydrogenase: rutE (ANTHELSMS3_00947).
(4) 3-Hydroxypropanoate <=> 3-Hydroxypropionyl-CoA. Reaction R09286. No gene is listed for this step.
(5) 3-Hydroxypropionyl-CoA <=> Propenoyl-CoA. 3-Hydroxypropionyl-CoA <=> Propenoyl-CoA + H2O (R03045, EC 4.2.1.17). Catalysed by 3-hydroxyacyl-CoA dehydrogenase / enoyl-CoA hydratase / 3-hydroxybutyryl-CoA epimerase: ANTHELSMS3_02639, ANTHELSMS3_02686.
(6) Propenoyl-CoA <=> Propanoyl-CoA. Propanoyl-CoA + NADP+ <=> Propenoyl-CoA + NADPH + H+ (R00919, EC 1.3.1.-). Catalysed by acrylyl-CoA reductase (NADPH): ANTHELSMS3_04734.
(7) Propanoyl-CoA <=> (S)-Methylmalonyl-CoA. Reaction R01859 (ANTHELSMS3_04026, pccB), as in step 12 of module M00373.
(8) (S)-Methylmalonyl-CoA <=> (R)-Methylmalonyl-CoA. Reaction R02765 (ANTHELSMS3_01403, ANTHELSMS3_01735), as in step 13 of module M00373.
(9) (R)-Methylmalonyl-CoA <=> Succinyl-CoA. Reaction R00833 (ANTHELSMS3_04021), as in step 14 of module M00373.
(10) Succinyl-CoA <=> Succinate. Reaction R00406. No gene is listed for this step.
(11) Succinate <=> Fumarate. Reaction R02164 (sdhA, sdhB, sdhC, ANTHELSMS3_02133), as in step 8 of module M00009.
(12) Fumarate <=> (S)-Malate. Reaction R01082 (fumC), as in step 9 of module M00009.
(13) (S)-Malate <=> L-Malyl-CoA. Reaction R00406. No gene is listed for this step.
(14) L-Malyl-CoA <=> Acetyl-CoA + Glyoxylate. Reaction R00473 (mcl1), as in step 10 of module M00373.
(15) From the product of step 6: Propanoyl-CoA <=> L-erythro-3-Methylmalyl-CoA. Reaction R00934 (mcl1), as in step 9 of module M00373.
(16) L-erythro-3-Methylmalyl-CoA <=> 2-Methylfumaryl-CoA. Reaction R05076 (mch), as in step 8 of module M00373.
(17) 2-Methylfumaryl-CoA <=> 3-Methylfumaryl-CoA. Reaction R09283. No gene is listed for this step.
(18) 3-Methylfumaryl-CoA <=> (3S)-Citramalyl-CoA. 3-Methylfumaryl-CoA + H2O <=> (3S)-Citramalyl-CoA (R09282, EC 4.2.1.153). Catalysed by 3-methylfumaryl-CoA hydratase: ANTHELSMS3_00805, ANTHELSMS3_05144.
(19) (3S)-Citramalyl-CoA <=> Acetyl-CoA + Pyruvate (R00237, EC 4.1.3.25). Catalysed by malyl-CoA/(S)-citramalyl-CoA lyase: mcl1.

[Reductive pentose phosphate cycle (Calvin cycle) (module M00165, partly present)]
(1) CO2 + D-Ribulose 1,5-bisphosphate <=> 3-Phospho-D-glycerate. Reaction R00024. No gene is listed for this step.
(2) 3-Phospho-D-glycerate <=> 3-Phospho-D-glyceroyl phosphate. Reaction R01512 (pgk), as in step 7 of module M00001.
(3) 3-Phospho-D-glyceroyl phosphate <=> D-Glyceraldehyde 3-phosphate. Reaction R01061 (ANTHELSMS3_02907, ANTHELSMS3_03335), as in step 6 of module M00001.
(4) D-Glyceraldehyde 3-phosphate <=> Glycerone phosphate. Reaction R01015 (tpiA), as in step 5 of module M00001.
(5) D-Glyceraldehyde 3-phosphate + Glycerone phosphate <=> D-Fructose 1,6-bisphosphate. Reaction R01068 (fda), as in step 4 of module M00001.
(6) D-Fructose 1,6-bisphosphate <=> D-Fructose 6-phosphate. Reaction R00762 (fbp, glpX), as in step 8 of module M00003.
(7) D-Fructose 6-phosphate + D-Glyceraldehyde 3-phosphate <=> D-Erythrose 4-phosphate + D-Xylulose 5-phosphate. Reaction R01067 (ANTHELSMS3_02354, tktB, tktA), as in step 1 of module M00007.
(8) D-Erythrose 4-phosphate + Glycerone phosphate <=> Sedoheptulose 1,7-bisphosphate. Sedoheptulose 1,7-bisphosphate <=> Glycerone phosphate + D-Erythrose 4-phosphate (R01829, EC 4.1.2.13). Catalysed by fructose-bisphosphate aldolase, class I: fda.
(9) From the product of step 7: D-Erythrose 4-phosphate + D-Fructose 6-phosphate <=> Sedoheptulose 7-phosphate + D-Glyceraldehyde 3-phosphate. Reaction R08575 (tal), as in step 2 of module M00007.
(10) From the product of step 8: Sedoheptulose 1,7-bisphosphate <=> Sedoheptulose 7-phosphate. Sedoheptulose 1,7-bisphosphate + H2O <=> Sedoheptulose 7-phosphate + Orthophosphate (R01845, EC 3.1.3.11, 3.1.3.37). Catalysed by fructose-1,6-bisphosphatase II / sedoheptulose-1,7-bisphosphatase: glpX.
(11) Sedoheptulose 7-phosphate + D-Glyceraldehyde 3-phosphate <=> D-Ribose 5-phosphate + D-Xylulose 5-phosphate. Reaction R01641 (ANTHELSMS3_02354, tktB, tktA), as in step 3 of module M00007.
(12) D-Ribose 5-phosphate <=> D-Ribulose 5-phosphate. Reaction R01056 (rpiA, rpiB), as in step 5 of module M00007.
(13) From the product of step 11: D-Xylulose 5-phosphate <=> D-Ribulose 5-phosphate. Reaction R01529 (rpe), as in step 4 of module M00007.
(14) D-Ribulose 5-phosphate <=> D-Ribulose 1,5-bisphosphate. Reaction R01523. No gene is listed for this step.

[Tetrahydrofolate biosynthesis, GTP => THF (module M00126, partly present)]
(1) GTP <=> Formamidopyrimidine nucleoside triphosphate. GTP + H2O <=> Formamidopyrimidine nucleoside triphosphate (R00428, EC 3.5.4.16). Catalysed by GTP cyclohydrolase IB: folE2 (ANTHELSMS3_04194).
(2) Formamidopyrimidine nucleoside triphosphate <=> 2,5-Diaminopyrimidine nucleoside triphosphate. Formamidopyrimidine nucleoside triphosphate + H2O <=> 2,5-Diaminopyrimidine nucleoside triphosphate + Formate (R05046, EC 3.5.4.16). Catalysed by GTP cyclohydrolase IB: folE2.
(3) 2,5-Diaminopyrimidine nucleoside triphosphate <=> 2,5-Diamino-6-(5'-triphosphoryl-3',4'-trihydroxy-2'-oxopentyl)-amino-4-oxopyrimidine (R05048, EC 3.5.4.16). Catalysed by GTP cyclohydrolase IB: folE2.
(4) 2,5-Diamino-6-(5'-triphosphoryl-3',4'-trihydroxy-2'-oxopentyl)-amino-4-oxopyrimidine <=> 7,8-Dihydroneopterin 3'-triphosphate. 7,8-Dihydroneopterin 3'-triphosphate + H2O <=> 2,5-Diamino-6-(5'-triphosphoryl-3',4'-trihydroxy-2'-oxopentyl)-amino-4-oxopyrimidine (R04639, EC 3.5.4.16). Catalysed by GTP cyclohydrolase IB: folE2.
(5) 7,8-Dihydroneopterin 3'-triphosphate <=> Dihydroneopterin phosphate. Reaction R04638. No gene is listed for this step.
(6) Dihydroneopterin phosphate <=> 7,8-Dihydroneopterin. Reaction R04621. No gene is listed for this step.
(7) 7,8-Dihydroneopterin <=> 6-(Hydroxymethyl)-7,8-dihydropterin. 7,8-Dihydroneopterin <=> Glycolaldehyde + 6-(Hydroxymethyl)-7,8-dihydropterin (R03504, EC 4.1.2.25). Catalysed by 7,8-dihydroneopterin aldolase/epimerase/oxygenase: ANTHELSMS3_04002.
(8) 6-(Hydroxymethyl)-7,8-dihydropterin <=> 6-Hydroxymethyl-7,8-dihydropterin diphosphate. ATP + 6-(Hydroxymethyl)-7,8-dihydropterin <=> AMP + 6-Hydroxymethyl-7,8-dihydropterin diphosphate (R03503, EC 2.7.6.3). Catalysed by 2-amino-4-hydroxy-6-hydroxymethyldihydropteridine diphosphokinase: folK (ANTHELSMS3_00142).
(9) From the product of step 7: 6-(Hydroxymethyl)-7,8-dihydropterin <=> Dihydropteroate. 6-(Hydroxymethyl)-7,8-dihydropterin + 4-Aminobenzoate <=> Dihydropteroate + H2O (R03066, EC 2.5.1.15). Catalysed by dihydropteroate synthase: folP (ANTHELSMS3_04003).
(10) From the product of step 8: 6-Hydroxymethyl-7,8-dihydropterin diphosphate <=> Dihydropteroate. 6-Hydroxymethyl-7,8-dihydropterin diphosphate + 4-Aminobenzoate <=> Diphosphate + Dihydropteroate (R03067, EC 2.5.1.15). Catalysed by dihydropteroate synthase: folP.
(11) Dihydropteroate <=> Dihydrofolate. ATP + Dihydropteroate + L-Glutamate <=> ADP + Orthophosphate + Dihydrofolate (R02237, EC 6.3.2.12, 6.3.2.17). Catalysed by dihydrofolate synthase / folylpolyglutamate synthase: folC (ANTHELSMS3_01241).
(12) Dihydrofolate <=> Tetrahydrofolate. Tetrahydrofolate + NAD+ <=> Dihydrofolate + NADH + H+ (R00936, EC 1.5.1.3). Catalysed by dihydrofolate reductase: folA (ANTHELSMS3_01845). Alternatively: Tetrahydrofolate + NADP+ <=> Dihydrofolate + NADPH + H+ (R00939, EC 1.5.1.3). Catalysed by dihydrofolate reductase: folA.

[Cobalamin biosynthesis, anaerobic, uroporphyrinogen III => sirohydrochlorin => cobyrinate a,c-diamide (module M00924, partly present)]
(1) Uroporphyrinogen III <=> Precorrin 2. Reaction R03194 (ANTHELSMS3_00571, ANTHELSMS3_03266, sumT), as in step 1 of module M00925.
(2) Precorrin 2 <=> Sirohydrochlorin. Precorrin 2 + NAD+ <=> Sirohydrochlorin + NADH + H+ (R03947, EC 1.3.1.76). Catalysed by uroporphyrin-III C-methyltransferase / precorrin-2 dehydrogenase / sirohydrochlorin ferrochelatase: ANTHELSMS3_00571, ANTHELSMS3_03266.
(3) Sirohydrochlorin <=> Cobalt-sirohydrochlorin. Reaction R05807. No gene is listed for this step.
(4) Cobalt-sirohydrochlorin <=> Cobalt-factor III. Cobalt-sirohydrochlorin + S-Adenosyl-L-methionine <=> Cobalt-factor III + S-Adenosyl-L-homocysteine (R05808, EC 2.1.1.151). Catalysed by precorrin-2/cobalt-factor-2 C20-methyltransferase: cobI.
(5) Cobalt-factor III <=> Cobalt-precorrin 4. S-Adenosyl-L-methionine + Cobalt-factor III + Reduced acceptor <=> S-Adenosyl-L-homocysteine + Cobalt-precorrin 4 + Acceptor (R11580, EC 2.1.1.272). Catalysed by precorrin-3B C17-methyltransferase / cobalt-factor III methyltransferase: cobJ.
(6) Cobalt-precorrin 4 <=> Cobalt-precorrin 5A. Cobalt-precorrin 4 + S-Adenosyl-L-methionine <=> Cobalt-precorrin 5A + S-Adenosyl-L-homocysteine (R05810, EC 2.1.1.271). Catalysed by precorrin-4/cobalt-precorrin-4 C11-methyltransferase: cobM.
(7) Cobalt-precorrin 5A <=> Cobalt-precorrin 5B. Cobalt-precorrin 5A + H2O <=> Cobalt-precorrin 5B + Acetaldehyde (R07772, EC 3.7.1.12). Catalysed by cobalt-precorrin 5A hydrolase: ANTHELSMS3_02552.
(8) Cobalt-precorrin 5B <=> Cobalt-precorrin 6. Reaction R07773. No gene is listed for this step.
(9) Cobalt-precorrin 6 <=> Cobalt-dihydro-precorrin 6. Cobalt-precorrin 6 + NADH + H+ <=> Cobalt-dihydro-precorrin 6 + NAD+ (R05812, EC 1.3.1.106). Catalysed by precorrin-6A/cobalt-precorrin-6A reductase: ANTHELSMS3_02550, ANTHELSMS3_02943.
(10) Cobalt-dihydro-precorrin 6 <=> Cobalt-precorrin 7. Cobalt-dihydro-precorrin 6 + S-Adenosyl-L-methionine <=> Cobalt-precorrin 7 + S-Adenosyl-L-homocysteine + CO2 (R07774, EC 2.1.1.196). Catalysed by precorrin-6B C5,15-methyltransferase / cobalt-precorrin-6B C5,C15-methyltransferase: cobL.
(11) Cobalt-precorrin 7 <=> Cobalt-precorrin 8. Cobalt-precorrin 7 + S-Adenosyl-L-methionine <=> Cobalt-precorrin 8 + S-Adenosyl-L-homocysteine (R07775, EC 2.1.1.289). Catalysed by precorrin-6B C5,15-methyltransferase / cobalt-precorrin-6B C5,C15-methyltransferase: cobL.
(12) Cobalt-precorrin 8 <=> Cobyrinate (R05814, EC 5.4.99.60). Catalysed by precorrin-8X/cobalt-precorrin-8 methylmutase: cobH.
(13) Cobyrinate <=> Cob(II)yrinate a,c diamide. Cobyrinate + 2 L-Glutamine + 2 ATP + 2 H2O <=> Cob(II)yrinate a,c diamide + 2 L-Glutamate + 2 ADP + 2 Orthophosphate (R05815, EC 6.3.5.11). Catalysed by cobyrinic acid a,c-diamide synthase: ANTHELSMS3_02554.

[Pentose phosphate pathway (Pentose phosphate cycle) (module M00004, partly present)]
(1) beta-D-Glucose 6-phosphate <=> D-Glucono-1,5-lactone 6-phosphate. Reaction R02736 (zwf), as in step 1 of module M00008. Alternatively: beta-D-Glucose 6-phosphate + NAD+ <=> D-Glucono-1,5-lactone 6-phosphate + NADH + H+ (R10907, EC 1.1.1.363). Catalysed by glucose-6-phosphate 1-dehydrogenase: zwf.
(2) D-Glucono-1,5-lactone 6-phosphate <=> 6-Phospho-D-gluconate. Reaction R02035 (pgl), as in step 2 of module M00008.
(3) 6-Phospho-D-gluconate <=> D-Ribulose 5-phosphate. Reaction R01528 or R10221. No gene is listed for this step.
(4) D-Ribulose 5-phosphate <=> D-Xylulose 5-phosphate. Reaction R01529 (rpe), as in step 4 of module M00007.
(5) From the product of step 3: D-Ribulose 5-phosphate <=> D-Ribose 5-phosphate. Reaction R01056 (rpiA, rpiB), as in step 5 of module M00007.
(6) D-Ribose 5-phosphate + D-Xylulose 5-phosphate <=> Sedoheptulose 7-phosphate + D-Glyceraldehyde 3-phosphate. Reaction R01641 (ANTHELSMS3_02354, tktB, tktA), as in step 3 of module M00007.
(7) Sedoheptulose 7-phosphate + D-Glyceraldehyde 3-phosphate <=> D-Erythrose 4-phosphate + D-Fructose 6-phosphate. Reaction R08575 (tal), as in step 2 of module M00007.
(8) D-Erythrose 4-phosphate + D-Xylulose 5-phosphate <=> D-Fructose 6-phosphate + D-Glyceraldehyde 3-phosphate. Reaction R01067 (ANTHELSMS3_02354, tktB, tktA), as in step 1 of module M00007.
(9) D-Fructose 6-phosphate <=> alpha-D-Glucose 6-phosphate. Reaction R13199 (pgi), as in step 2 of module M00001.
(10) alpha-D-Glucose 6-phosphate <=> beta-D-Glucose 6-phosphate (R02739, EC 5.3.1.9). Catalysed by glucose-6-phosphate isomerase: pgi.

[KDO2-lipid A biosynthesis, Raetz pathway, LpxL-LpxM type (module M00060, partly present)]
(1) UDP-N-acetyl-alpha-D-glucosamine <=> UDP-3-O-(3-hydroxytetradecanoyl)-N-acetylglucosamine. (3R)-3-Hydroxytetradecanoyl-[acyl-carrier protein] + UDP-N-acetyl-alpha-D-glucosamine <=> Acyl-carrier protein + UDP-3-O-(3-hydroxytetradecanoyl)-N-acetylglucosamine (R04567, EC 2.3.1.129). Catalysed by UDP-N-acetylglucosamine acyltransferase: lpxA (ANTHELSMS3_03606).
(2) UDP-3-O-(3-hydroxytetradecanoyl)-N-acetylglucosamine <=> UDP-3-O-(3-hydroxytetradecanoyl)-D-glucosamine. UDP-3-O-(3-hydroxytetradecanoyl)-N-acetylglucosamine + H2O <=> UDP-3-O-(3-hydroxytetradecanoyl)-D-glucosamine + Acetate (R04587, EC 3.5.1.108). Catalysed by UDP-3-O-[3-hydroxymyristoyl] N-acetylglucosamine deacetylase: lpxC (ANTHELSMS3_04260).
(3) UDP-3-O-(3-hydroxytetradecanoyl)-D-glucosamine <=> UDP-2,3-bis(3-hydroxytetradecanoyl)glucosamine. UDP-3-O-(3-hydroxytetradecanoyl)-D-glucosamine + (3R)-3-Hydroxytetradecanoyl-[acyl-carrier protein] <=> UDP-2,3-bis(3-hydroxytetradecanoyl)glucosamine + Acyl-carrier protein (R04550, EC 2.3.1.191). Catalysed by UDP-3-O-[3-hydroxymyristoyl] glucosamine N-acyltransferase: lpxD (ANTHELSMS3_03292).
(4) UDP-2,3-bis(3-hydroxytetradecanoyl)glucosamine <=> Lipid X. UDP-2,3-bis(3-hydroxytetradecanoyl)glucosamine + H2O <=> UMP + Lipid X (R04549, EC 3.6.1.54). Catalysed by UDP-2,3-diacylglucosamine hydrolase: ANTHELSMS3_03605.
(5) UDP-2,3-bis(3-hydroxytetradecanoyl)glucosamine + Lipid X <=> Lipid A disaccharide. UDP-2,3-bis(3-hydroxytetradecanoyl)glucosamine + Lipid X <=> UDP + Lipid A disaccharide (R04606, EC 2.4.1.182). Catalysed by lipid-A-disaccharide synthase: lpxB (ANTHELSMS3_03604).
(6) Lipid A disaccharide <=> 2,3,2'3'-Tetrakis(3-hydroxytetradecanoyl)-D-glucosaminyl-1,6-beta-D-glucosamine 1,4'-bisphosphate. ATP + Lipid A disaccharide <=> ADP + 2,3,2'3'-Tetrakis(3-hydroxytetradecanoyl)-D-glucosaminyl-1,6-beta-D-glucosamine 1,4'-bisphosphate (R04657, EC 2.7.1.130). Catalysed by tetraacyldisaccharide 4'-kinase: lpxK (ANTHELSMS3_02008).
(7) 2,3,2'3'-Tetrakis(3-hydroxytetradecanoyl)-D-glucosaminyl-1,6-beta-D-glucosamine 1,4'-bisphosphate <=> 3-Deoxy-D-manno-octulosonyl-lipid IV(A). 2,3,2'3'-Tetrakis(3-hydroxytetradecanoyl)-D-glucosaminyl-1,6-beta-D-glucosamine 1,4'-bisphosphate + CMP-3-deoxy-D-manno-octulosonate <=> 3-Deoxy-D-manno-octulosonyl-lipid IV(A) + CMP (R04658, EC 2.4.99.12). Catalysed by 3-deoxy-D-manno-octulosonic-acid transferase: ANTHELSMS3_02009, ANTHELSMS3_04388.
(8) 3-Deoxy-D-manno-octulosonyl-lipid IV(A) <=> KDO2-lipid IVA. 3-Deoxy-D-manno-octulosonyl-lipid IV(A) + CMP-3-deoxy-D-manno-octulosonate <=> KDO2-lipid IVA + CMP (R05074, EC 2.4.99.13). Catalysed by 3-deoxy-D-manno-octulosonic-acid transferase: ANTHELSMS3_02009, ANTHELSMS3_04388.
(9) KDO2-lipid IVA <=> Lauroyl-KDO2-lipid IV(A). Dodecanoyl-[acyl-carrier protein] + KDO2-lipid IVA <=> Lauroyl-KDO2-lipid IV(A) + Acyl-carrier protein (R05146, EC 2.3.1.241). Catalysed by Kdo2-lipid IVA lauroyltransferase/acyltransferase: lpxL (ANTHELSMS3_03685).
(10) Lauroyl-KDO2-lipid IV(A) <=> KDO2-lipid A. Reaction R05075. No gene is listed for this step.

[Heme biosynthesis, plants and bacteria, glutamate => heme (module M00121, partly present)]
(1) L-Glutamate <=> L-Glutamyl-tRNA(Glu). tRNA(Glu) + L-Glutamate + ATP <=> L-Glutamyl-tRNA(Glu) + Diphosphate + AMP (R05578, EC 6.1.1.17). Catalysed by glutamyl-tRNA synthetase: gltX1 (ANTHELSMS3_01112), ANTHELSMS3_02759.
(2) L-Glutamyl-tRNA(Glu) <=> (S)-4-Amino-5-oxopentanoate. Reaction R04109. No gene is listed for this step.
(3) (S)-4-Amino-5-oxopentanoate <=> 5-Aminolevulinate. Reaction R02272. No gene is listed for this step.
(4) 5-Aminolevulinate <=> Porphobilinogen. 2 5-Aminolevulinate <=> Porphobilinogen + 2 H2O (R00036, EC 4.2.1.24). Catalysed by porphobilinogen synthase: hemB (ANTHELSMS3_03187).
(5) Porphobilinogen <=> Hydroxymethylbilane. 4 Porphobilinogen + H2O <=> Hydroxymethylbilane + 4 Ammonia (R00084, EC 2.5.1.61). Catalysed by hydroxymethylbilane synthase: hemC (ANTHELSMS3_01589).
(6) Hydroxymethylbilane <=> Uroporphyrinogen III. Hydroxymethylbilane <=> Uroporphyrinogen III + H2O (R03165, EC 4.2.1.75). Catalysed by uroporphyrinogen-III synthase: ANTHELSMS3_00954.
(7) Uroporphyrinogen III <=> Coproporphyrinogen III. Uroporphyrinogen III <=> Coproporphyrinogen III + 4 CO2 (R03197, EC 4.1.1.37). Catalysed by uroporphyrinogen decarboxylase: hemE (ANTHELSMS3_01590).
(8) Coproporphyrinogen III <=> Protoporphyrinogen IX. Coproporphyrinogen III + Oxygen <=> Protoporphyrinogen IX + 2 CO2 + 2 H2O (R03220, EC 1.3.3.3). Catalysed by coproporphyrinogen III oxidase: hemF (ANTHELSMS3_01578). Alternatively: Coproporphyrinogen III + 2 S-Adenosyl-L-methionine <=> Protoporphyrinogen IX + 2 CO2 + 2 L-Methionine + 2 5'-Deoxyadenosine (R06895, EC 1.3.98.3). Catalysed by oxygen-independent coproporphyrinogen III oxidase: ANTHELSMS3_02188.
(9) Protoporphyrinogen IX <=> Protoporphyrin. Protoporphyrinogen IX + 3 Acceptor <=> Protoporphyrin + 3 Reduced acceptor (R12605, EC 1.3.99.-). Catalysed by protoporphyrinogen IX oxidase: ANTHELSMS3_00830, ANTHELSMS3_01692.
(10) Protoporphyrin <=> Heme. Protoporphyrin + Fe2+ <=> Heme + 2 H+ (R00310, EC 4.98.1.1). Catalysed by protoporphyrin/coproporphyrin ferrochelatase: hemH (ANTHELSMS3_00995).

[Riboflavin biosynthesis, plants and bacteria, GTP => riboflavin/FMN/FAD (module M00125, partly present)]
(1) GTP <=> 2,5-Diamino-6-(5-phospho-D-ribosylamino)pyrimidin-4(3H)-one. GTP + 4 H2O <=> Formate + 2,5-Diamino-6-(5-phospho-D-ribosylamino)pyrimidin-4(3H)-one + 2 Orthophosphate (R00425, EC 3.5.4.25). Catalysed by GTP cyclohydrolase II: ribA (ANTHELSMS3_02078); 3,4-dihydroxy 2-butanone 4-phosphate synthase / GTP cyclohydrolase II: ribBA (ANTHELSMS3_04361).
(2) 2,5-Diamino-6-(5-phospho-D-ribosylamino)pyrimidin-4(3H)-one <=> 5-Amino-6-(5'-phosphoribosylamino)uracil. 2,5-Diamino-6-(5-phospho-D-ribosylamino)pyrimidin-4(3H)-one + H2O <=> 5-Amino-6-(5'-phosphoribosylamino)uracil + Ammonia (R03459, EC 3.5.4.26). Catalysed by diaminohydroxyphosphoribosylaminopyrimidine deaminase / 5-amino-6-(5-phosphoribosylamino)uracil reductase: ribD (ANTHELSMS3_02221).
(3) 5-Amino-6-(5'-phosphoribosylamino)uracil <=> 5-Amino-6-(5'-phospho-D-ribitylamino)uracil. 5-Amino-6-(5'-phospho-D-ribitylamino)uracil + NADP+ <=> 5-Amino-6-(5'-phosphoribosylamino)uracil + NADPH + H+ (R03458, EC 1.1.1.193). Catalysed by diaminohydroxyphosphoribosylaminopyrimidine deaminase / 5-amino-6-(5-phosphoribosylamino)uracil reductase: ribD.
(4) 5-Amino-6-(5'-phospho-D-ribitylamino)uracil <=> 5-Amino-6-(1-D-ribitylamino)uracil. Reaction R07280. No gene is listed for this step.
(5) New starting compound: D-Ribulose 5-phosphate <=> L-3,4-Dihydroxybutan-2-one 4-phosphate. D-Ribulose 5-phosphate <=> L-3,4-Dihydroxybutan-2-one 4-phosphate + Formate (R07281, EC 4.1.99.12). Catalysed by 3,4-dihydroxy 2-butanone 4-phosphate synthase / GTP cyclohydrolase II: ribBA.
(6) 5-Amino-6-(1-D-ribitylamino)uracil + L-3,4-Dihydroxybutan-2-one 4-phosphate <=> 6,7-Dimethyl-8-(D-ribityl)lumazine. 5-Amino-6-(1-D-ribitylamino)uracil + L-3,4-Dihydroxybutan-2-one 4-phosphate <=> 6,7-Dimethyl-8-(D-ribityl)lumazine + 2 H2O + Orthophosphate (R04457, EC 2.5.1.78). Catalysed by 6,7-dimethyl-8-ribityllumazine synthase: ribH1 (ANTHELSMS3_04360).
(7) 6,7-Dimethyl-8-(D-ribityl)lumazine <=> Riboflavin. 2 6,7-Dimethyl-8-(D-ribityl)lumazine <=> Riboflavin + 5-Amino-6-(1-D-ribitylamino)uracil (R00066, EC 2.5.1.9). Catalysed by riboflavin synthase: ribE (ANTHELSMS3_02227).
(8) Riboflavin <=> FMN. ATP + Riboflavin <=> ADP + FMN (R00549, EC 2.7.1.26). Catalysed by riboflavin kinase / FMN adenylyltransferase: ribF (ANTHELSMS3_00105).
(9) FMN <=> FAD. ATP + FMN <=> Diphosphate + FAD (R00161, EC 2.7.7.2). Catalysed by riboflavin kinase / FMN adenylyltransferase: ribF.

[Deoxyribonucleotide biosynthesis, ADP/GDP/CDP/UDP => dATP/dGTP/dCTP/dUTP (module M00053, partly present)]
(1) ADP <=> dADP. dADP + Thioredoxin disulfide + H2O <=> Thioredoxin + ADP (R02017, EC 1.17.4.1). Catalysed by ribonucleoside-diphosphate reductase alpha chain: nrdZ (ANTHELSMS3_00224), nrdJ (ANTHELSMS3_03362).
(2) dADP <=> dATP. ATP + dADP <=> ADP + dATP (R01137, EC 2.7.4.6). Catalysed by nucleoside-diphosphate kinase: ndk.
(3) New starting compound: GDP <=> dGDP. dGDP + Thioredoxin disulfide + H2O <=> GDP + Thioredoxin (R02019, EC 1.17.4.1). Catalysed by ribonucleoside-diphosphate reductase alpha chain: nrdZ, nrdJ.
(4) dGDP <=> dGTP. ATP + dGDP <=> ADP + dGTP (R01857, EC 2.7.4.6). Catalysed by nucleoside-diphosphate kinase: ndk.
(5) New starting compound: CDP <=> dCDP. dCDP + Thioredoxin disulfide + H2O <=> Thioredoxin + CDP (R02024, EC 1.17.4.1). Catalysed by ribonucleoside-diphosphate reductase alpha chain: nrdZ, nrdJ.
(6) dCDP <=> dCTP. ATP + dCDP <=> ADP + dCTP (R02326, EC 2.7.4.6). Catalysed by nucleoside-diphosphate kinase: ndk.
(7) New starting compound: UDP <=> dUDP. dUDP + Thioredoxin disulfide + H2O <=> Thioredoxin + UDP (R02018, EC 1.17.4.1). Catalysed by ribonucleoside-diphosphate reductase alpha chain: nrdZ, nrdJ.
(8) dUDP <=> dUTP. ATP + dUDP <=> ADP + dUTP (R02331, EC 2.7.4.6). Catalysed by nucleoside-diphosphate kinase: ndk.

[Pimeloyl-ACP biosynthesis, BioC-BioH pathway, malonyl-ACP => pimeloyl-ACP (module M00572, partly present)]
(1) Malonyl-[acyl-carrier protein] <=> Malonyl-[acp] methyl ester. Reaction R09543. No gene is listed for this step.
(2) Malonyl-[acp] methyl ester <=> 3-Ketoglutaryl-[acp] methyl ester. Malonyl-[acp] methyl ester + Malonyl-[acyl-carrier protein] <=> 3-Ketoglutaryl-[acp] methyl ester + CO2 + Acyl-carrier protein (R10115, EC 2.3.1.179, 2.3.1.41). Catalysed by 3-oxoacyl-[acyl-carrier-protein] synthase I: fabB; 3-oxoacyl-[acyl-carrier-protein] synthase II: ANTHELSMS3_02933.
(3) 3-Ketoglutaryl-[acp] methyl ester <=> 3-Hydroxyglutaryl-[acp] methyl ester. 3-Ketoglutaryl-[acp] methyl ester + NADPH + H+ <=> 3-Hydroxyglutaryl-[acp] methyl ester + NADP+ (R10116, EC 1.1.1.100). Catalysed by 3-oxoacyl-[acyl-carrier protein] reductase: ANTHELSMS3_00522, ANTHELSMS3_00745, ANTHELSMS3_01346, ANTHELSMS3_01916, ANTHELSMS3_02862, ANTHELSMS3_02990, ANTHELSMS3_04608, ANTHELSMS3_04923.
(4) 3-Hydroxyglutaryl-[acp] methyl ester <=> Enoylglutaryl-[acp] methyl ester. 3-Hydroxyglutaryl-[acp] methyl ester <=> Enoylglutaryl-[acp] methyl ester + H2O (R10117, EC 4.2.1.59). Catalysed by 3-hydroxyacyl-[acyl-carrier-protein] dehydratase: fabZ.
(5) Enoylglutaryl-[acp] methyl ester <=> Glutaryl-[acp] methyl ester. Enoylglutaryl-[acp] methyl ester + NADPH + H+ <=> Glutaryl-[acp] methyl ester + NADP+ (R10118, EC 1.3.1.10). Catalysed by enoyl-[acyl-carrier protein] reductase I: ANTHELSMS3_01871, ANTHELSMS3_03356.
(6) Glutaryl-[acp] methyl ester <=> 3-Ketopimeloyl-[acp] methyl ester. Glutaryl-[acp] methyl ester + Malonyl-[acyl-carrier protein] <=> 3-Ketopimeloyl-[acp] methyl ester + CO2 + Acyl-carrier protein (R10119, EC 2.3.1.179, 2.3.1.41). Catalysed by 3-oxoacyl-[acyl-carrier-protein] synthase I: fabB; 3-oxoacyl-[acyl-carrier-protein] synthase II: ANTHELSMS3_02933.
(7) 3-Ketopimeloyl-[acp] methyl ester <=> 3-Hydroxypimeloyl-[acp] methyl ester. 3-Ketopimeloyl-[acp] methyl ester + NADPH + H+ <=> 3-Hydroxypimeloyl-[acp] methyl ester + NADP+ (R10120, EC 1.1.1.100). Catalysed by 3-oxoacyl-[acyl-carrier protein] reductase: ANTHELSMS3_00522, ANTHELSMS3_00745, ANTHELSMS3_01346, ANTHELSMS3_01916, ANTHELSMS3_02862, ANTHELSMS3_02990, ANTHELSMS3_04608, ANTHELSMS3_04923.
(8) 3-Hydroxypimeloyl-[acp] methyl ester <=> Enoylpimeloyl-[acp] methyl ester. 3-Hydroxypimeloyl-[acp] methyl ester <=> Enoylpimeloyl-[acp] methyl ester + H2O (R10121, EC 4.2.1.59). Catalysed by 3-hydroxyacyl-[acyl-carrier-protein] dehydratase: fabZ.
(9) Enoylpimeloyl-[acp] methyl ester <=> Pimeloyl-[acyl-carrier protein] methyl ester. Enoylpimeloyl-[acp] methyl ester + NADPH + H+ <=> Pimeloyl-[acyl-carrier protein] methyl ester + NADP+ (R10122, EC 1.3.1.10). Catalysed by enoyl-[acyl-carrier protein] reductase I: ANTHELSMS3_01871, ANTHELSMS3_03356.
(10) Pimeloyl-[acyl-carrier protein] methyl ester <=> Pimeloyl-[acyl-carrier protein]. Reaction R09725. No gene is listed for this step.

[Phenylacetate degradation, phenylaxetate => acetyl-CoA/succinyl-CoA (module M00878, partly present)]
(1) Phenylacetic acid <=> Phenylacetyl-CoA. ATP + Phenylacetic acid + CoA <=> AMP + Diphosphate + Phenylacetyl-CoA (R02539, EC 6.2.1.30). Catalysed by phenylacetate-CoA ligase: paaK (ANTHELSMS3_01439).
(2) Phenylacetyl-CoA <=> 2-(1,2-Epoxy-1,2-dihydrophenyl)acetyl-CoA. Phenylacetyl-CoA + Oxygen + NADPH + H+ <=> 2-(1,2-Epoxy-1,2-dihydrophenyl)acetyl-CoA + H2O + NADP+ (R09838, EC 1.14.13.149). Catalysed by ring-1,2-phenylacetyl-CoA epoxidase subunit PaaA: ANTHELSMS3_02429, ANTHELSMS3_02434; ring-1,2-phenylacetyl-CoA epoxidase subunit PaaB: paaB (ANTHELSMS3_02430); ring-1,2-phenylacetyl-CoA epoxidase subunit PaaC: paaC (ANTHELSMS3_02431); ring-1,2-phenylacetyl-CoA epoxidase subunit PaaD: paaD (ANTHELSMS3_02432); ring-1,2-phenylacetyl-CoA epoxidase subunit PaaE: paaE (ANTHELSMS3_02433).
(3) 2-(1,2-Epoxy-1,2-dihydrophenyl)acetyl-CoA <=> 2-Oxepin-2(3H)-ylideneacetyl-CoA (R09837, EC 5.3.3.18). Catalysed by 2-(1,2-epoxy-1,2-dihydrophenyl)acetyl-CoA isomerase: ANTHELSMS3_02757, ANTHELSMS3_04349.
(4) 2-Oxepin-2(3H)-ylideneacetyl-CoA <=> 3-Oxo-5,6-dehydrosuberyl-CoA semialdehyde. 2-Oxepin-2(3H)-ylideneacetyl-CoA + H2O <=> 3-Oxo-5,6-dehydrosuberyl-CoA semialdehyde (R09836, EC 3.3.2.12). Catalysed by oxepin-CoA hydrolase / 3-oxo-5,6-dehydrosuberyl-CoA semialdehyde dehydrogenase: ANTHELSMS3_02435.
(5) 3-Oxo-5,6-dehydrosuberyl-CoA semialdehyde <=> 3-Oxo-5,6-dehydrosuberyl-CoA. 3-Oxo-5,6-dehydrosuberyl-CoA semialdehyde + NADP+ + H2O <=> 3-Oxo-5,6-dehydrosuberyl-CoA + NADPH + H+ (R09820, EC 1.2.1.91). Catalysed by oxepin-CoA hydrolase / 3-oxo-5,6-dehydrosuberyl-CoA semialdehyde dehydrogenase: ANTHELSMS3_02435.
(6) 3-Oxo-5,6-dehydrosuberyl-CoA <=> 5-Carboxy-2-pentenoyl-CoA. 3-Oxo-5,6-dehydrosuberyl-CoA + CoA <=> 5-Carboxy-2-pentenoyl-CoA + Acetyl-CoA (R09839, EC 2.3.1.223). Catalysed by 2-(1,2-epoxy-1,2-dihydrophenyl)acetyl-CoA isomerase: ANTHELSMS3_02757, ANTHELSMS3_04349.
(7) 5-Carboxy-2-pentenoyl-CoA <=> (3S)-3-Hydroxyadipyl-CoA. 5-Carboxy-2-pentenoyl-CoA + H2O <=> (3S)-3-Hydroxyadipyl-CoA (R06942, EC 4.2.1.17). Catalysed by 3-hydroxyacyl-CoA dehydrogenase / enoyl-CoA hydratase / 3-hydroxybutyryl-CoA epimerase: ANTHELSMS3_02639, ANTHELSMS3_02686.
(8) (3S)-3-Hydroxyadipyl-CoA <=> 3-Oxoadipyl-CoA. (3S)-3-Hydroxyadipyl-CoA + NAD+ <=> 3-Oxoadipyl-CoA + NADH + H+ (R06941, EC 1.1.1.157, 1.1.1.35). Catalysed by 3-hydroxybutyryl-CoA dehydrogenase: mmgB (ANTHELSMS3_00701); 3-hydroxyacyl-CoA dehydrogenase / enoyl-CoA hydratase / 3-hydroxybutyryl-CoA epimerase: ANTHELSMS3_02639, ANTHELSMS3_02686.
(9) 3-Oxoadipyl-CoA <=> Succinyl-CoA. Reaction R00829. No gene is listed for this step.

[Formaldehyde assimilation, serine pathway (module M00346, partly present)]
(1) Glycine <=> L-Serine. Reaction R00945 (glyA), as in step 1 of module M00140.
(2) L-Serine <=> Hydroxypyruvate. L-Serine + Glyoxylate <=> Hydroxypyruvate + Glycine (R00588, EC 2.6.1.45). Catalysed by alanine-glyoxylate transaminase / serine-glyoxylate transaminase / serine-pyruvate transaminase: ANTHELSMS3_02619, ANTHELSMS3_04162.
(3) Hydroxypyruvate <=> D-Glycerate. D-Glycerate + NAD+ <=> Hydroxypyruvate + NADH + H+ (R01388, EC 1.1.1.26, 1.1.1.29, 1.1.1.81). Catalysed by glyoxylate reductase: ANTHELSMS3_00888; glycerate dehydrogenase: hprA (ANTHELSMS3_02663); glyoxylate/hydroxypyruvate reductase: ghrA (ANTHELSMS3_02158).
(4) D-Glycerate <=> 2-Phospho-D-glycerate. D-Glycerate + ATP <=> 2-Phospho-D-glycerate + ADP (R08572, EC 2.7.1.165). Catalysed by glycerate 2-kinase: ttuD (ANTHELSMS3_03204).
(5) 2-Phospho-D-glycerate <=> Phosphoenolpyruvate. Reaction R00658 (eno), as in step 9 of module M00001.
(6) Phosphoenolpyruvate <=> Oxaloacetate. Reaction R00345. No gene is listed for this step.
(7) Oxaloacetate <=> (S)-Malate. Reaction R00342 (ANTHELSMS3_02124), as in step 10 of module M00009.
(8) (S)-Malate <=> L-Malyl-CoA. Reaction R01256. No gene is listed for this step.
(9) L-Malyl-CoA <=> Glyoxylate. Reaction R00473 (mcl1), as in step 10 of module M00373.
(10) Glyoxylate <=> Glycine. Reaction R00588 (ANTHELSMS3_02619, ANTHELSMS3_04162), as in step 2 of module M00346.

[De novo pyrimidine biosynthesis, glutamine (+ PRPP) => UMP (module M00051, partly present)]
(1) L-Glutamine <=> Carbamoyl phosphate. 2 ATP + L-Glutamine + HCO3- + H2O <=> 2 ADP + Orthophosphate + L-Glutamate + Carbamoyl phosphate (R00575, EC 6.3.5.5). Catalysed by carbamoyl-phosphate synthase large subunit: carB (ANTHELSMS3_01410); carbamoyl-phosphate synthase small subunit: ANTHELSMS3_03981.
(2) Carbamoyl phosphate <=> N-Carbamoyl-L-aspartate. Carbamoyl phosphate + L-Aspartate <=> Orthophosphate + N-Carbamoyl-L-aspartate (R01397, EC 2.1.3.2). Catalysed by aspartate carbamoyltransferase catalytic subunit: ANTHELSMS3_00485.
(3) N-Carbamoyl-L-aspartate <=> (S)-Dihydroorotate. (S)-Dihydroorotate + H2O <=> N-Carbamoyl-L-aspartate (R01993, EC 3.5.2.3). Catalysed by dihydroorotase: ANTHELSMS3_00489, ANTHELSMS3_02844.
(4) (S)-Dihydroorotate <=> Orotate. (S)-Dihydroorotate + Quinone <=> Orotate + Hydroquinone (R01868, EC 1.3.5.2). Catalysed by dihydroorotate dehydrogenase: pyrD (ANTHELSMS3_00422).
(5) Orotate + 5-Phospho-alpha-D-ribose 1-diphosphate <=> Orotidine 5'-phosphate. Orotidine 5'-phosphate + Diphosphate <=> Orotate + 5-Phospho-alpha-D-ribose 1-diphosphate (R01870, EC 2.4.2.10). Catalysed by orotate phosphoribosyltransferase: pyrE (ANTHELSMS3_02843).
(6) Orotidine 5'-phosphate <=> UMP. Orotidine 5'-phosphate <=> UMP + CO2 (R00965, EC 4.1.1.23). Catalysed by orotidine-5'-phosphate decarboxylase: pyrF (ANTHELSMS3_01286).

[Leucine degradation, leucine => acetoacetate + acetyl-CoA (module M00036, partly present)]
(1) L-Leucine <=> 4-Methyl-2-oxopentanoate. L-Leucine + 2-Oxoglutarate <=> 4-Methyl-2-oxopentanoate + L-Glutamate (R01090, EC 2.6.1.42). Catalysed by branched-chain amino acid aminotransferase: ANTHELSMS3_01983, ANTHELSMS3_02087, ANTHELSMS3_02419, ANTHELSMS3_05109.
(2) 4-Methyl-2-oxopentanoate + Enzyme N6-(lipoyl)lysine => [Dihydrolipoyllysine-residue (2-methylpropanoyl)transferase] S-(3-methylbutanoyl)dihydrolipoyllysine. Reaction R07601 then R07602. No gene is listed for this step.
